Pathway: Biosynthesis of cofactors - Moraxella bovoculi
KEGG pathway mbl01240
Organism: Moraxella bovoculi (Prokaryotes > Bacteria > other Gammaproteobacteria > Moraxella)
Derived from the reference map by orthology, which does not show that the pathway is active here.
Class: Pathway map

[Pyrimidine ribonucleotide biosynthesis, UMP => UDP/UTP,CDP/CTP (module M00052, complete in this genome)]
1) UMP <=> UDP. ATP + UMP <=> ADP + UDP (R00158, EC 2.7.4.22). Catalysed by uridylate kinase: AAX09_03475.
2) UDP <=> UTP. ATP + UDP <=> ADP + UTP (R00156, EC 2.7.4.6). Catalysed by nucleoside-diphosphate kinase: AAX09_05985.
3) UTP => CTP. ATP + UTP + Ammonia <=> ADP + Orthophosphate + CTP (R00571, EC 6.3.4.2). Catalysed by CTP synthase: pyrG (AAX09_06600). Alternatively: ATP + UTP + L-Glutamine + H2O <=> ADP + Orthophosphate + CTP + L-Glutamate (R00573, EC 6.3.4.2). Catalysed by CTP synthase: pyrG.
4) CTP <=> CDP. ATP + CDP <=> ADP + CTP (R00570, EC 2.7.4.6). Catalysed by nucleoside-diphosphate kinase: AAX09_05985.

[Coenzyme A biosynthesis, pantothenate => CoA (module M00120, complete in this genome)]
1) Pantothenate => D-4'-Phosphopantothenate. ATP + Pantothenate <=> ADP + D-4'-Phosphopantothenate (R03018, EC 2.7.1.33). Catalysed by type III pantothenate kinase: AAX09_01675.
2) D-4'-Phosphopantothenate => (R)-4'-Phosphopantothenoyl-L-cysteine. CTP + D-4'-Phosphopantothenate + L-Cysteine <=> CMP + Diphosphate + (R)-4'-Phosphopantothenoyl-L-cysteine (R04231, EC 6.3.2.5). Catalysed by phosphopantothenoylcysteine decarboxylase / phosphopantothenate---cysteine ligase: AAX09_07075.
3) (R)-4'-Phosphopantothenoyl-L-cysteine => Pantetheine 4'-phosphate. (R)-4'-Phosphopantothenoyl-L-cysteine <=> Pantetheine 4'-phosphate + CO2 (R03269, EC 4.1.1.36). Catalysed by phosphopantothenoylcysteine decarboxylase / phosphopantothenate---cysteine ligase: AAX09_07075.
4) Pantetheine 4'-phosphate => Dephospho-CoA. ATP + Pantetheine 4'-phosphate <=> Diphosphate + Dephospho-CoA (R03035, EC 2.7.7.3). Catalysed by pantetheine-phosphate adenylyltransferase: AAX09_00615.
5) Dephospho-CoA => CoA. ATP + Dephospho-CoA <=> ADP + CoA (R00130, EC 2.7.1.24). Catalysed by dephospho-CoA kinase: AAX09_09155.

[Biotin biosynthesis, pimeloyl-ACP/CoA => biotin (module M00123, complete in this genome)]
1) Pimeloyl-[acyl-carrier protein] => 8-Amino-7-oxononanoate. Pimeloyl-[acyl-carrier protein] + L-Alanine <=> 8-Amino-7-oxononanoate + Acyl-carrier protein + CO2 (R10124, EC 2.3.1.47). Catalysed by 8-amino-7-oxononanoate synthase: AAX09_00815.
2) New starting compound: Pimeloyl-CoA => 8-Amino-7-oxononanoate. Pimeloyl-CoA + L-Alanine <=> 8-Amino-7-oxononanoate + CoA + CO2 (R03210, EC 2.3.1.47). Catalysed by 8-amino-7-oxononanoate synthase: AAX09_00815.
3) 8-Amino-7-oxononanoate => 7,8-Diaminononanoate. S-Adenosyl-L-methionine + 8-Amino-7-oxononanoate <=> S-Adenosyl-4-methylthio-2-oxobutanoate + 7,8-Diaminononanoate (R03231, EC 2.6.1.62). Catalysed by adenosylmethionine---8-amino-7-oxononanoate aminotransferase: AAX09_08440.
4) 7,8-Diaminononanoate => Dethiobiotin. ATP + 7,8-Diaminononanoate + CO2 <=> ADP + Orthophosphate + Dethiobiotin (R03182, EC 6.3.3.3). Catalysed by dethiobiotin synthetase: AAX09_08445.
5) Dethiobiotin => Biotin. Dethiobiotin + Sulfur donor + 2 S-Adenosyl-L-methionine + 2 e- + 2 H+ <=> Biotin + 2 L-Methionine + 2 5'-Deoxyadenosine (R01078, EC 2.8.1.6). Catalysed by biotin synthase: AAX09_07035.

[Molybdenum cofactor biosynthesis, GTP => molybdenum cofactor (module M00880, complete in this genome)]
1) GTP => (8S)-3',8-Cyclo-7,8-dihydroguanosine 5'-triphosphate. GTP + S-Adenosyl-L-methionine + Reduced acceptor <=> (8S)-3',8-Cyclo-7,8-dihydroguanosine 5'-triphosphate + 5'-Deoxyadenosine + L-Methionine + Acceptor (R09394, EC 4.1.99.22). Catalysed by GTP 3',8-cyclase: AAX09_01305.
2) (8S)-3',8-Cyclo-7,8-dihydroguanosine 5'-triphosphate => Precursor Z. (8S)-3',8-Cyclo-7,8-dihydroguanosine 5'-triphosphate + H2O <=> Precursor Z + Diphosphate (R11372, EC 4.6.1.17). Catalysed by cyclic pyranopterin monophosphate synthase: AAX09_01325.
3) Precursor Z => Molybdopterin. Precursor Z + 2 Thiocarboxy-[sulfur-carrier protein] <=> Molybdopterin + 2 Sulfur-carrier protein (R09395, EC 2.8.1.12). Catalysed by molybdopterin synthase catalytic subunit: AAX09_01335.
4) Molybdopterin => Adenylated molybdopterin. ATP + Molybdopterin <=> Diphosphate + Adenylated molybdopterin (R09726, EC 2.7.7.75). Catalysed by molybdopterin adenylyltransferase: AAX09_01315.
5) Adenylated molybdopterin => Molybdoenzyme molybdenum cofactor. Adenylated molybdopterin + Molybdate <=> Molybdoenzyme molybdenum cofactor + AMP + H2O (R09735, EC 2.10.1.1). Catalysed by molybdopterin molybdotransferase: AAX09_08360.

[Adenine ribonucleotide biosynthesis, IMP => ADP,ATP (module M00049, complete in this genome)]
1) IMP => N6-(1,2-Dicarboxyethyl)-AMP. GTP + IMP + L-Aspartate <=> GDP + Orthophosphate + N6-(1,2-Dicarboxyethyl)-AMP (R01135, EC 6.3.4.4). Catalysed by adenylosuccinate synthase: AAX09_05660.
2) N6-(1,2-Dicarboxyethyl)-AMP => AMP. N6-(1,2-Dicarboxyethyl)-AMP <=> Fumarate + AMP (R01083, EC 4.3.2.2). Catalysed by adenylosuccinate lyase: AAX09_03695.
3) AMP => ADP. ATP + AMP <=> 2 ADP (R00127, EC 2.7.4.3). Catalysed by adenylate kinase: AAX09_03205.
4) ADP => ATP. ATP + NDP <=> ADP + Nucleoside triphosphate (R00331, EC 2.7.4.6). Catalysed by nucleoside-diphosphate kinase: AAX09_05985.

[Lipoic acid biosynthesis, plants and bacteria, octanoyl-ACP => dihydrolipoyl-E2/H (module M00881, complete in this genome)]
1) Octanoyl-[acp] => [Lipoyl-carrier protein E2]-N6-octanoyl-L-lysine. Octanoyl-[acp] + Lipoyl-carrier protein E2 <=> [Lipoyl-carrier protein E2]-N6-octanoyl-L-lysine + Acyl-carrier protein (R12427, EC 2.3.1.181). Catalysed by lipoyl(octanoyl) transferase: AAX09_03440.
2) [Lipoyl-carrier protein E2]-N6-octanoyl-L-lysine => Enzyme N6-(dihydrolipoyl)lysine. [Lipoyl-carrier protein E2]-N6-octanoyl-L-lysine + [Fe-S] cluster scaffold protein carrying a [4Fe-4S]2+ cluster + 2 S-Adenosyl-L-methionine + 2 Reduced [2Fe-2S] ferredoxin + 8 H+ <=> Enzyme N6-(dihydrolipoyl)lysine + [Fe-S] cluster scaffold protein + 2 Hydrogen sulfide + 4 Fe2+ + 2 L-Methionine + 2 5'-Deoxyadenosine + 2 Oxidized [2Fe-2S] ferredoxin (R12423, EC 2.8.1.8). Catalysed by lipoyl synthase: AAX09_02115.
3) From the substrate of step 1: Octanoyl-[acp] => [Glycine cleavage system H]-N6-octanoyl-L-lysine. Octanoyl-[acp] + Glycine cleavage system H <=> [Glycine cleavage system H]-N6-octanoyl-L-lysine + Acyl-carrier protein (R12428, EC 2.3.1.181). Catalysed by lipoyl(octanoyl) transferase: AAX09_03440.
4) [Glycine cleavage system H]-N6-octanoyl-L-lysine => Dihydrolipoylprotein. [Glycine cleavage system H]-N6-octanoyl-L-lysine + [Fe-S] cluster scaffold protein carrying a [4Fe-4S]2+ cluster + 2 S-Adenosyl-L-methionine + 2 Reduced [2Fe-2S] ferredoxin + 8 H+ <=> Dihydrolipoylprotein + [Fe-S] cluster scaffold protein + 2 Hydrogen sulfide + 4 Fe2+ + 2 L-Methionine + 2 5'-Deoxyadenosine + 2 Oxidized [2Fe-2S] ferredoxin (R12424, EC 2.8.1.8). Catalysed by lipoyl synthase: AAX09_02115.

[Glutathione biosynthesis, glutamate => glutathione (module M00118, complete in this genome)]
1) L-Glutamate => gamma-L-Glutamyl-L-cysteine. ATP + L-Glutamate + L-Cysteine <=> ADP + Orthophosphate + gamma-L-Glutamyl-L-cysteine (R00894, EC 6.3.2.2). Catalysed by glutamate---cysteine ligase: AAX09_09770.
2) gamma-L-Glutamyl-L-cysteine => Glutathione. ATP + gamma-L-Glutamyl-L-cysteine + Glycine <=> ADP + Orthophosphate + Glutathione (R00497, EC 6.3.2.3). Catalysed by glutathione synthase: AAX09_01920.

[Heme biosynthesis, plants and bacteria, glutamate => heme (module M00121, partly present)]
1) L-Glutamate => L-Glutamyl-tRNA(Glu). tRNA(Glu) + L-Glutamate + ATP <=> L-Glutamyl-tRNA(Glu) + Diphosphate + AMP (R05578, EC 6.1.1.17). Catalysed by glutamyl-tRNA synthetase: AAX09_00875.
2) L-Glutamyl-tRNA(Glu) => (S)-4-Amino-5-oxopentanoate. L-Glutamyl-tRNA(Glu) + NADPH + H+ <=> (S)-4-Amino-5-oxopentanoate + tRNA(Glu) + NADP+ (R04109, EC 1.2.1.70). Catalysed by glutamyl-tRNA reductase: AAX09_01080.
3) (S)-4-Amino-5-oxopentanoate => 5-Aminolevulinate. 5-Aminolevulinate <=> (S)-4-Amino-5-oxopentanoate (R02272, EC 5.4.3.8). Catalysed by glutamate-1-semialdehyde 2,1-aminomutase: AAX09_08775.
4) 5-Aminolevulinate => Porphobilinogen. 2 5-Aminolevulinate <=> Porphobilinogen + 2 H2O (R00036, EC 4.2.1.24). Catalysed by porphobilinogen synthase: AAX09_02380.
5) Porphobilinogen => Hydroxymethylbilane. 4 Porphobilinogen + H2O <=> Hydroxymethylbilane + 4 Ammonia (R00084, EC 2.5.1.61). Catalysed by hydroxymethylbilane synthase: AAX09_09805.
6) Hydroxymethylbilane => Uroporphyrinogen III. Reaction R03165. No gene is listed for this step.
7) Uroporphyrinogen III => Coproporphyrinogen III. Uroporphyrinogen III <=> Coproporphyrinogen III + 4 CO2 (R03197, EC 4.1.1.37). Catalysed by uroporphyrinogen decarboxylase: AAX09_03415.
8) Coproporphyrinogen III => Protoporphyrinogen IX. Coproporphyrinogen III + Oxygen <=> Protoporphyrinogen IX + 2 CO2 + 2 H2O (R03220, EC 1.3.3.3). Catalysed by coproporphyrinogen III oxidase: AAX09_06670. Alternatively: Coproporphyrinogen III + 2 S-Adenosyl-L-methionine <=> Protoporphyrinogen IX + 2 CO2 + 2 L-Methionine + 2 5'-Deoxyadenosine (R06895, EC 1.3.98.3). Catalysed by oxygen-independent coproporphyrinogen III oxidase: AAX09_01025.
9) Protoporphyrinogen IX => Protoporphyrin. Protoporphyrinogen IX + 3 Acceptor <=> Protoporphyrin + 3 Reduced acceptor (R12605, EC 1.3.99.-). Catalysed by protoporphyrinogen IX oxidase: AAX09_07045.
10) Protoporphyrin => Heme. Protoporphyrin + Fe2+ <=> Heme + 2 H+ (R00310, EC 4.98.1.1). Catalysed by protoporphyrin/coproporphyrin ferrochelatase: hemH (AAX09_02300).

[Pimeloyl-ACP biosynthesis, BioC-BioH pathway, malonyl-ACP => pimeloyl-ACP (module M00572, partly present)]
1) Malonyl-[acyl-carrier protein] => Malonyl-[acp] methyl ester. S-Adenosyl-L-methionine + Malonyl-[acyl-carrier protein] <=> S-Adenosyl-L-homocysteine + Malonyl-[acp] methyl ester (R09543, EC 2.1.1.197). Catalysed by malonyl-CoA O-methyltransferase: AAX09_00810.
2) Malonyl-[acp] methyl ester => 3-Ketoglutaryl-[acp] methyl ester. Malonyl-[acp] methyl ester + Malonyl-[acyl-carrier protein] <=> 3-Ketoglutaryl-[acp] methyl ester + CO2 + Acyl-carrier protein (R10115, EC 2.3.1.179, 2.3.1.41). Catalysed by 3-oxoacyl-[acyl-carrier-protein] synthase I: AAX09_08495; 3-oxoacyl-[acyl-carrier-protein] synthase II: AAX09_00075.
3) 3-Ketoglutaryl-[acp] methyl ester => 3-Hydroxyglutaryl-[acp] methyl ester. 3-Ketoglutaryl-[acp] methyl ester + NADPH + H+ <=> 3-Hydroxyglutaryl-[acp] methyl ester + NADP+ (R10116, EC 1.1.1.100). Catalysed by 3-oxoacyl-[acyl-carrier protein] reductase: fabG (AAX09_03260), fabG (AAX09_08080).
4) 3-Hydroxyglutaryl-[acp] methyl ester => Enoylglutaryl-[acp] methyl ester. 3-Hydroxyglutaryl-[acp] methyl ester <=> Enoylglutaryl-[acp] methyl ester + H2O (R10117, EC 4.2.1.59). Catalysed by 3-hydroxyacyl-[acyl-carrier-protein] dehydratase: AAX09_03515.
5) Enoylglutaryl-[acp] methyl ester => Glutaryl-[acp] methyl ester. Enoylglutaryl-[acp] methyl ester + NADPH + H+ <=> Glutaryl-[acp] methyl ester + NADP+ (R10118, EC 1.3.1.10). Catalysed by enoyl-[acyl-carrier protein] reductase I: AAX09_03420.
6) Glutaryl-[acp] methyl ester => 3-Ketopimeloyl-[acp] methyl ester. Glutaryl-[acp] methyl ester + Malonyl-[acyl-carrier protein] <=> 3-Ketopimeloyl-[acp] methyl ester + CO2 + Acyl-carrier protein (R10119, EC 2.3.1.179, 2.3.1.41). Catalysed by 3-oxoacyl-[acyl-carrier-protein] synthase I: AAX09_08495; 3-oxoacyl-[acyl-carrier-protein] synthase II: AAX09_00075.
7) 3-Ketopimeloyl-[acp] methyl ester => 3-Hydroxypimeloyl-[acp] methyl ester. 3-Ketopimeloyl-[acp] methyl ester + NADPH + H+ <=> 3-Hydroxypimeloyl-[acp] methyl ester + NADP+ (R10120, EC 1.1.1.100). Catalysed by 3-oxoacyl-[acyl-carrier protein] reductase: fabG.
8) 3-Hydroxypimeloyl-[acp] methyl ester => Enoylpimeloyl-[acp] methyl ester. 3-Hydroxypimeloyl-[acp] methyl ester <=> Enoylpimeloyl-[acp] methyl ester + H2O (R10121, EC 4.2.1.59). Catalysed by 3-hydroxyacyl-[acyl-carrier-protein] dehydratase: AAX09_03515.
9) Enoylpimeloyl-[acp] methyl ester => Pimeloyl-[acyl-carrier protein] methyl ester. Enoylpimeloyl-[acp] methyl ester + NADPH + H+ <=> Pimeloyl-[acyl-carrier protein] methyl ester + NADP+ (R10122, EC 1.3.1.10). Catalysed by enoyl-[acyl-carrier protein] reductase I: AAX09_03420.
10) Pimeloyl-[acyl-carrier protein] methyl ester => Pimeloyl-[acyl-carrier protein]. Reaction R09725. No gene is listed for this step.

[Riboflavin biosynthesis, plants and bacteria, GTP => riboflavin/FMN/FAD (module M00125, partly present)]
1) GTP => 2,5-Diamino-6-(5-phospho-D-ribosylamino)pyrimidin-4(3H)-one. GTP + 4 H2O <=> Formate + 2,5-Diamino-6-(5-phospho-D-ribosylamino)pyrimidin-4(3H)-one + 2 Orthophosphate (R00425, EC 3.5.4.25). Catalysed by GTP cyclohydrolase II: AAX09_06665; 3,4-dihydroxy 2-butanone 4-phosphate synthase / GTP cyclohydrolase II: AAX09_10180.
2) 2,5-Diamino-6-(5-phospho-D-ribosylamino)pyrimidin-4(3H)-one => 5-Amino-6-(5'-phosphoribosylamino)uracil. 2,5-Diamino-6-(5-phospho-D-ribosylamino)pyrimidin-4(3H)-one + H2O <=> 5-Amino-6-(5'-phosphoribosylamino)uracil + Ammonia (R03459, EC 3.5.4.26). Catalysed by diaminohydroxyphosphoribosylaminopyrimidine deaminase / 5-amino-6-(5-phosphoribosylamino)uracil reductase: AAX09_10220.
3) 5-Amino-6-(5'-phosphoribosylamino)uracil => 5-Amino-6-(5'-phospho-D-ribitylamino)uracil. 5-Amino-6-(5'-phospho-D-ribitylamino)uracil + NADP+ <=> 5-Amino-6-(5'-phosphoribosylamino)uracil + NADPH + H+ (R03458, EC 1.1.1.193). Catalysed by diaminohydroxyphosphoribosylaminopyrimidine deaminase / 5-amino-6-(5-phosphoribosylamino)uracil reductase: AAX09_10220.
4) 5-Amino-6-(5'-phospho-D-ribitylamino)uracil => 5-Amino-6-(1-D-ribitylamino)uracil. Reaction R07280. No gene is listed for this step.
5) New starting compound: D-Ribulose 5-phosphate => L-3,4-Dihydroxybutan-2-one 4-phosphate. D-Ribulose 5-phosphate <=> L-3,4-Dihydroxybutan-2-one 4-phosphate + Formate (R07281, EC 4.1.99.12). Catalysed by 3,4-dihydroxy 2-butanone 4-phosphate synthase / GTP cyclohydrolase II: AAX09_10180.
6) 5-Amino-6-(1-D-ribitylamino)uracil + L-3,4-Dihydroxybutan-2-one 4-phosphate => 6,7-Dimethyl-8-(D-ribityl)lumazine. 5-Amino-6-(1-D-ribitylamino)uracil + L-3,4-Dihydroxybutan-2-one 4-phosphate <=> 6,7-Dimethyl-8-(D-ribityl)lumazine + 2 H2O + Orthophosphate (R04457, EC 2.5.1.78). Catalysed by 6,7-dimethyl-8-ribityllumazine synthase: AAX09_00785.
7) 6,7-Dimethyl-8-(D-ribityl)lumazine => Riboflavin. 2 6,7-Dimethyl-8-(D-ribityl)lumazine <=> Riboflavin + 5-Amino-6-(1-D-ribitylamino)uracil (R00066, EC 2.5.1.9). Catalysed by riboflavin synthase: AAX09_10215.
8) Riboflavin => FMN. ATP + Riboflavin <=> ADP + FMN (R00549, EC 2.7.1.26). Catalysed by riboflavin kinase / FMN adenylyltransferase: AAX09_02560.
9) FMN => FAD. ATP + FMN <=> Diphosphate + FAD (R00161, EC 2.7.7.2). Catalysed by riboflavin kinase / FMN adenylyltransferase: AAX09_02560.

[Ubiquinone biosynthesis, prokaryotes, chorismate (+ polyprenyl-PP) => ubiquinol (module M00117, partly present)]
1) Chorismate <=> 4-Hydroxybenzoate. 4-Hydroxybenzoate + Pyruvate <=> Chorismate (R01302, EC 4.1.3.40). Catalysed by chorismate lyase: AAX09_01155.
2) 4-Hydroxybenzoate + all-trans-Polyprenyl diphosphate => 4-Hydroxy-3-polyprenylbenzoate. all-trans-Polyprenyl diphosphate + 4-Hydroxybenzoate <=> 4-Hydroxy-3-polyprenylbenzoate + Diphosphate (R05000, EC 2.5.1.39). Catalysed by 4-hydroxybenzoate polyprenyltransferase: ubiA (AAX09_05320).
3) 4-Hydroxy-3-polyprenylbenzoate => 2-Polyprenylphenol. Reaction R04985. No gene is listed for this step.
4) 2-Polyprenylphenol => 2-Polyprenyl-6-hydroxyphenol. 2-Polyprenylphenol + NADPH + H+ + Oxygen <=> 2-Polyprenyl-6-hydroxyphenol + NADP+ + H2O (R08768, EC 1.14.13.240). Catalysed by 2-polyprenylphenol 6-hydroxylase: AAX09_03965.
5) 2-Polyprenyl-6-hydroxyphenol => 2-Polyprenyl-6-methoxyphenol. 2-Polyprenyl-6-hydroxyphenol + S-Adenosyl-L-methionine <=> 2-Polyprenyl-6-methoxyphenol + S-Adenosyl-L-homocysteine (R08769, EC 2.1.1.222). Catalysed by 2-polyprenyl-6-hydroxyphenyl methylase / 3-demethylubiquinone-9 3-methyltransferase: AAX09_09600.
6) 2-Polyprenyl-6-methoxyphenol => 2-Methoxy-6-all-trans-polyprenyl-1,4-benzoquinol. 2-Polyprenyl-6-methoxyphenol + Oxygen <=> 2-Methoxy-6-all-trans-polyprenyl-1,4-benzoquinol + H2O (R12658, EC 1.14.13.-). Catalysed by 2-octaprenyl-6-methoxyphenol hydroxylase: AAX09_02820.
7) 2-Methoxy-6-all-trans-polyprenyl-1,4-benzoquinol => 5-Methoxy-2-methyl-3-(all-trans-polyprenyl)benzene-1,4-diol. S-Adenosyl-L-methionine + 2-Methoxy-6-all-trans-polyprenyl-1,4-benzoquinol <=> S-Adenosyl-L-homocysteine + 5-Methoxy-2-methyl-3-(all-trans-polyprenyl)benzene-1,4-diol (R09737, EC 2.1.1.201). Catalysed by demethylmenaquinone methyltransferase / 2-methoxy-6-polyprenyl-1,4-benzoquinol methylase: AAX09_06505.
8) 5-Methoxy-2-methyl-3-(all-trans-polyprenyl)benzene-1,4-diol => 3-Demethylubiquinol. Reaction R12067. No gene is listed for this step.
9) 3-Demethylubiquinol => Ubiquinol. S-Adenosyl-L-methionine + 3-Demethylubiquinol <=> S-Adenosyl-L-homocysteine + Ubiquinol (R12657, EC 2.1.1.64). Catalysed by 2-polyprenyl-6-hydroxyphenyl methylase / 3-demethylubiquinone-9 3-methyltransferase: AAX09_09600.

[Siroheme biosynthesis, glutamyl-tRNA => siroheme (module M00846, partly present)]
1) L-Glutamyl-tRNA(Glu) => (S)-4-Amino-5-oxopentanoate. Reaction R04109 (AAX09_01080), as in step 2 of module M00121.
2) (S)-4-Amino-5-oxopentanoate => 5-Aminolevulinate. Reaction R02272 (AAX09_08775), as in step 3 of module M00121.
3) 5-Aminolevulinate => Porphobilinogen. Reaction R00036 (AAX09_02380), as in step 4 of module M00121.
4) Porphobilinogen => Hydroxymethylbilane. Reaction R00084 (AAX09_09805), as in step 5 of module M00121.
5) Hydroxymethylbilane => Uroporphyrinogen III. Reaction R03165. No gene is listed for this step.
6) Uroporphyrinogen III => Precorrin 2. 2 S-Adenosyl-L-methionine + Uroporphyrinogen III <=> 2 S-Adenosyl-L-homocysteine + Precorrin 2 (R03194, EC 2.1.1.107). Catalysed by uroporphyrin-III C-methyltransferase / precorrin-2 dehydrogenase / sirohydrochlorin ferrochelatase: AAX09_05490.
7) Precorrin 2 => Sirohydrochlorin. Precorrin 2 + NAD+ <=> Sirohydrochlorin + NADH + H+ (R03947, EC 1.3.1.76). Catalysed by uroporphyrin-III C-methyltransferase / precorrin-2 dehydrogenase / sirohydrochlorin ferrochelatase: AAX09_05490.
8) Sirohydrochlorin => Siroheme. Siroheme + 2 H+ <=> Fe2+ + Sirohydrochlorin (R02864, EC 4.99.1.4). Catalysed by uroporphyrin-III C-methyltransferase / precorrin-2 dehydrogenase / sirohydrochlorin ferrochelatase: AAX09_05490.

[Tetrahydrofolate biosynthesis, mediated by ribA and trpF, GTP => THF (module M00840, partly present)]
1) GTP => 2,5-Diamino-6-(5-phospho-D-ribosylamino)pyrimidin-4(3H)-one. Reaction R00425 (AAX09_06665, AAX09_10180), as in step 1 of module M00125.
2) 2,5-Diamino-6-(5-phospho-D-ribosylamino)pyrimidin-4(3H)-one => Dihydroneopterin phosphate. Reaction R11072. No gene is listed for this step.
3) Dihydroneopterin phosphate => 7,8-Dihydroneopterin. Reaction R04621. No gene is listed for this step.
4) 7,8-Dihydroneopterin => 6-(Hydroxymethyl)-7,8-dihydropterin. 7,8-Dihydroneopterin <=> Glycolaldehyde + 6-(Hydroxymethyl)-7,8-dihydropterin (R03504, EC 4.1.2.25). Catalysed by 7,8-dihydroneopterin aldolase/epimerase/oxygenase: AAX09_04275.
5) 6-(Hydroxymethyl)-7,8-dihydropterin => 6-Hydroxymethyl-7,8-dihydropterin diphosphate. ATP + 6-(Hydroxymethyl)-7,8-dihydropterin <=> AMP + 6-Hydroxymethyl-7,8-dihydropterin diphosphate (R03503, EC 2.7.6.3). Catalysed by 2-amino-4-hydroxy-6-hydroxymethyldihydropteridine diphosphokinase: AAX09_09630.
6) From the product of step 4: 6-(Hydroxymethyl)-7,8-dihydropterin => Dihydropteroate. 6-(Hydroxymethyl)-7,8-dihydropterin + 4-Aminobenzoate <=> Dihydropteroate + H2O (R03066, EC 2.5.1.15). Catalysed by dihydropteroate synthase: folP (AAX09_06225).
7) From the product of step 5: 6-Hydroxymethyl-7,8-dihydropterin diphosphate => Dihydropteroate. 6-Hydroxymethyl-7,8-dihydropterin diphosphate + 4-Aminobenzoate <=> Diphosphate + Dihydropteroate (R03067, EC 2.5.1.15). Catalysed by dihydropteroate synthase: folP.
8) Dihydropteroate => Dihydrofolate. ATP + Dihydropteroate + L-Glutamate <=> ADP + Orthophosphate + Dihydrofolate (R02237, EC 6.3.2.12, 6.3.2.17). Catalysed by dihydrofolate synthase / folylpolyglutamate synthase: AAX09_06720.
9) Dihydrofolate <=> Tetrahydrofolate. Tetrahydrofolate + NAD+ <=> Dihydrofolate + NADH + H+ (R00936, EC 1.5.1.3). Catalysed by dihydrofolate reductase: AAX09_01645. Alternatively: Tetrahydrofolate + NADP+ <=> Dihydrofolate + NADPH + H+ (R00939, EC 1.5.1.3). Catalysed by dihydrofolate reductase: AAX09_01645.

[De novo pyrimidine biosynthesis, glutamine (+ PRPP) => UMP (module M00051, partly present)]
1) L-Glutamine => Carbamoyl phosphate. 2 ATP + L-Glutamine + HCO3- + H2O <=> 2 ADP + Orthophosphate + L-Glutamate + Carbamoyl phosphate (R00575, EC 6.3.5.5). Catalysed by carbamoyl-phosphate synthase large subunit: carB (AAX09_06280); carbamoyl-phosphate synthase small subunit: AAX09_06285.
2) Carbamoyl phosphate => N-Carbamoyl-L-aspartate. Carbamoyl phosphate + L-Aspartate <=> Orthophosphate + N-Carbamoyl-L-aspartate (R01397, EC 2.1.3.2). Catalysed by aspartate carbamoyltransferase catalytic subunit: pyrB (AAX09_08000).
3) N-Carbamoyl-L-aspartate => (S)-Dihydroorotate. (S)-Dihydroorotate + H2O <=> N-Carbamoyl-L-aspartate (R01993, EC 3.5.2.3). Catalysed by dihydroorotase: AAX09_02675, AAX09_07990.
4) (S)-Dihydroorotate => Orotate. (S)-Dihydroorotate + Quinone <=> Orotate + Hydroquinone (R01868, EC 1.3.5.2). Catalysed by dihydroorotate dehydrogenase: AAX09_04235.
5) Orotate + 5-Phospho-alpha-D-ribose 1-diphosphate => Orotidine 5'-phosphate. Orotidine 5'-phosphate + Diphosphate <=> Orotate + 5-Phospho-alpha-D-ribose 1-diphosphate (R01870, EC 2.4.2.10). Catalysed by orotate phosphoribosyltransferase: pyrE (AAX09_01915).
6) Orotidine 5'-phosphate => UMP. Orotidine 5'-phosphate <=> UMP + CO2 (R00965, EC 4.1.1.23). Catalysed by orotidine-5'-phosphate decarboxylase: AAX09_05410.

[Pyridoxal phosphate biosynthesis, erythrose-4P => pyridoxal-P (module M00124, partly present)]
1) D-Erythrose 4-phosphate <=> 4-Phospho-D-erythronate. Reaction R01825. No gene is listed for this step.
2) 4-Phospho-D-erythronate <=> 2-Oxo-3-hydroxy-4-phosphobutanoate. 4-Phospho-D-erythronate + NAD+ <=> 2-Oxo-3-hydroxy-4-phosphobutanoate + NADH + H+ (R04210, EC 1.1.1.290). Catalysed by erythronate-4-phosphate dehydrogenase: AAX09_08345.
3) 2-Oxo-3-hydroxy-4-phosphobutanoate <=> O-Phospho-4-hydroxy-L-threonine. O-Phospho-4-hydroxy-L-threonine + 2-Oxoglutarate <=> 2-Oxo-3-hydroxy-4-phosphobutanoate + L-Glutamate (R05085, EC 2.6.1.52). Catalysed by phosphoserine aminotransferase: AAX09_04450.
4) O-Phospho-4-hydroxy-L-threonine => 2-Amino-3-oxo-4-phosphonooxybutyrate. O-Phospho-4-hydroxy-L-threonine + NAD+ <=> 2-Amino-3-oxo-4-phosphonooxybutyrate + NADH + H+ (R05681, EC 1.1.1.262). Catalysed by 4-hydroxythreonine-4-phosphate dehydrogenase: AAX09_05050.
5) 2-Amino-3-oxo-4-phosphonooxybutyrate => 3-Amino-2-oxopropyl phosphate. 2-Amino-3-oxo-4-phosphonooxybutyrate <=> 3-Amino-2-oxopropyl phosphate + CO2 (R07406, EC 1.1.1.262). Catalysed by 4-hydroxythreonine-4-phosphate dehydrogenase: AAX09_05050.
6) 3-Amino-2-oxopropyl phosphate => Pyridoxine phosphate. 3-Amino-2-oxopropyl phosphate + 1-Deoxy-D-xylulose 5-phosphate <=> Pyridoxine phosphate + Orthophosphate + 2 H2O (R05838, EC 2.6.99.2). Catalysed by pyridoxine 5-phosphate synthase: AAX09_00690.
7) Pyridoxine phosphate => Pyridoxal phosphate. Pyridoxine phosphate + Oxygen <=> Hydrogen peroxide + Pyridoxal phosphate (R00278, EC 1.4.3.5). Catalysed by pyridoxamine 5'-phosphate oxidase: AAX09_09555.

[Thiamine biosynthesis, prokaryotes, AIR (+ DXP/tyrosine) => TMP/TPP (module M00127, partly present)]
1) Sulfur-carrier protein => Adenylyl-[sulfur-carrier protein]. Reaction R07459. No gene is listed for this step.
2) Adenylyl-[sulfur-carrier protein] => Thiocarboxy-[sulfur-carrier protein]. Reaction R07461. No gene is listed for this step.
3) New starting compound: L-Tyrosine => Iminoglycine. Reaction R10246. No gene is listed for this step.
4) 1-Deoxy-D-xylulose 5-phosphate + Iminoglycine + Thiocarboxy-[sulfur-carrier protein] => 2-[(2R,5Z)-2-Carboxy-4-methylthiazol-5(2H)-ylidene]ethyl phosphate. 1-Deoxy-D-xylulose 5-phosphate + Iminoglycine + Thiocarboxy-[sulfur-carrier protein] <=> 2-[(2R,5Z)-2-Carboxy-4-methylthiazol-5(2H)-ylidene]ethyl phosphate + Sulfur-carrier protein + 2 H2O (R10247, EC 2.8.1.10). Catalysed by thiazole synthase: AAX09_06635.
5) 2-[(2R,5Z)-2-Carboxy-4-methylthiazol-5(2H)-ylidene]ethyl phosphate => 2-(2-Carboxy-4-methylthiazol-5-yl)ethyl phosphate. Reaction R09977. No gene is listed for this step.
6) New starting compound: Aminoimidazole ribotide => 4-Amino-2-methyl-5-(phosphooxymethyl)pyrimidine. Aminoimidazole ribotide + S-Adenosyl-L-methionine <=> 4-Amino-2-methyl-5-(phosphooxymethyl)pyrimidine + 5'-Deoxyadenosine + L-Methionine + Formate + CO (R03472, EC 4.1.99.17). Catalysed by phosphomethylpyrimidine synthase: AAX09_00050.
7) 4-Amino-2-methyl-5-(phosphooxymethyl)pyrimidine => 4-Amino-5-hydroxymethyl-2-methylpyrimidine diphosphate. ATP + 4-Amino-2-methyl-5-(phosphooxymethyl)pyrimidine <=> ADP + 4-Amino-5-hydroxymethyl-2-methylpyrimidine diphosphate (R04509, EC 2.7.4.7). Catalysed by hydroxymethylpyrimidine/phosphomethylpyrimidine kinase: AAX09_01005.
8) 4-Amino-5-hydroxymethyl-2-methylpyrimidine diphosphate + 2-(2-Carboxy-4-methylthiazol-5-yl)ethyl phosphate => Thiamin monophosphate. 4-Amino-5-hydroxymethyl-2-methylpyrimidine diphosphate + 2-(2-Carboxy-4-methylthiazol-5-yl)ethyl phosphate <=> Thiamin monophosphate + Diphosphate + CO2 (R10712, EC 2.5.1.3). Catalysed by thiamine-phosphate pyrophosphorylase: AAX09_04340.
9) Thiamin monophosphate => Thiamin diphosphate. ATP + Thiamin monophosphate <=> ADP + Thiamin diphosphate (R00617, EC 2.7.4.16). Catalysed by thiamine-monophosphate kinase: AAX09_00775.

[C1-unit interconversion, prokaryotes (module M00140, partly present)]
1) Tetrahydrofolate => 5,10-Methylenetetrahydrofolate. 5,10-Methylenetetrahydrofolate + Glycine + H2O <=> Tetrahydrofolate + L-Serine (R00945, EC 2.1.2.1). Catalysed by glycine hydroxymethyltransferase: glyA (AAX09_01150).
2) 5,10-Methylenetetrahydrofolate <=> 5,10-Methenyltetrahydrofolate. 5,10-Methylenetetrahydrofolate + NADP+ <=> 5,10-Methenyltetrahydrofolate + NADPH (R01220, EC 1.5.1.5). Catalysed by methylenetetrahydrofolate dehydrogenase (NADP+) / methenyltetrahydrofolate cyclohydrolase: AAX09_05355.
3) 5,10-Methenyltetrahydrofolate <=> 10-Formyltetrahydrofolate. 5,10-Methenyltetrahydrofolate + H2O <=> 10-Formyltetrahydrofolate + H+ (R01655, EC 3.5.4.9). Catalysed by methylenetetrahydrofolate dehydrogenase (NADP+) / methenyltetrahydrofolate cyclohydrolase: AAX09_05355.
4) 10-Formyltetrahydrofolate => Tetrahydrofolate. Reaction R00943. No gene is listed for this step.

[Pantothenate biosynthesis, valine/L-aspartate => pantothenate (module M00119, partly present)]
1) L-Valine <=> 3-Methyl-2-oxobutanoic acid. L-Valine + 2-Oxoglutarate <=> 3-Methyl-2-oxobutanoic acid + L-Glutamate (R01214, EC 2.6.1.42). Catalysed by branched-chain amino acid aminotransferase: AAX09_05230.
2) 3-Methyl-2-oxobutanoic acid => 2-Dehydropantoate. 5,10-Methylenetetrahydrofolate + 3-Methyl-2-oxobutanoic acid + H2O <=> Tetrahydrofolate + 2-Dehydropantoate (R01226, EC 2.1.2.11). Catalysed by 3-methyl-2-oxobutanoate hydroxymethyltransferase: panB (AAX09_09625).
3) 2-Dehydropantoate => (R)-Pantoate. Reaction R02472. No gene is listed for this step.
4) New starting compound: L-Aspartate => beta-Alanine. Reaction R00489. No gene is listed for this step.
5) (R)-Pantoate + beta-Alanine => Pantothenate. ATP + (R)-Pantoate + beta-Alanine <=> AMP + Diphosphate + Pantothenate (R02473, EC 6.3.2.1). Catalysed by pantoate--beta-alanine ligase: panC (AAX09_09620).

[Further reactions]
- Demethylmenaquinol => Menaquinol. Demethylmenaquinol + S-Adenosyl-L-methionine <=> Menaquinol + S-Adenosyl-L-homocysteine (R09736, EC 2.1.1.163). Catalysed by demethylmenaquinone methyltransferase / 2-methoxy-6-polyprenyl-1,4-benzoquinol methylase: AAX09_06505.
- Coproporphyrin III => Fe-coproporphyrin III. Fe-coproporphyrin III + 2 H+ <=> Coproporphyrin III + Fe2+ (R11329, EC 4.99.1.9). Catalysed by protoporphyrin/coproporphyrin ferrochelatase: hemH.
- Deamino-NAD+ => NAD+. ATP + Deamino-NAD+ + L-Glutamine + H2O <=> AMP + Diphosphate + NAD+ + L-Glutamate (R00257, EC 6.3.5.1). Catalysed by NAD+ synthase (glutamine-hydrolysing): AAX09_06860.
- D-Glucose 1-phosphate => UDP-glucose. UTP + D-Glucose 1-phosphate <=> Diphosphate + UDP-glucose (R00289, EC 2.7.7.9). Catalysed by UTP--glucose-1-phosphate uridylyltransferase: AAX09_00375.
- UDP-glucose => UDP-glucuronate. UDP-glucose + H2O + 2 NAD+ <=> UDP-glucuronate + 2 NADH + 2 H+ (R00286, EC 1.1.1.22). Catalysed by UDPglucose 6-dehydrogenase: AAX09_00385.
- 8-Amino-7-(carboxyamino)nonanoate => Dethiobiotin. 8-Amino-7-(carboxyamino)nonanoate + ATP <=> Dethiobiotin + ADP + Orthophosphate (R12934, EC 6.3.3.3). Catalysed by dethiobiotin synthetase: AAX09_08445.
- Chorismate => 4-Amino-4-deoxychorismate. Chorismate + L-Glutamine <=> 4-Amino-4-deoxychorismate + L-Glutamate (R01716, EC 2.6.1.85). Catalysed by para-aminobenzoate synthetase component I: AAX09_08500.
- Phylloquinone => Phylloquinol. Phylloquinone + NADH + H+ <=> Phylloquinol + NAD+ (R03816, EC 1.6.5.2). Catalysed by NAD(P)H dehydrogenase (quinone): AAX09_07980.
- GTP => 7,8-Dihydroneopterin 3'-triphosphate. GTP + H2O <=> 7,8-Dihydroneopterin 3'-triphosphate + Formate (R00424, EC 3.5.4.16). Catalysed by GTP cyclohydrolase IA: AAX09_05390.
- 7,8-Dihydroneopterin 3'-triphosphate => 6-Pyruvoyltetrahydropterin. 7,8-Dihydroneopterin 3'-triphosphate <=> 6-Pyruvoyltetrahydropterin + Triphosphate (R04286, EC 4.2.3.12). Catalysed by 6-pyruvoyltetrahydropterin/6-carboxytetrahydropterin synthase: AAX09_04150.
- 4-Methyl-5-(2-phosphooxyethyl)thiazole + 4-Amino-5-hydroxymethyl-2-methylpyrimidine diphosphate => Thiamin monophosphate. 4-Amino-5-hydroxymethyl-2-methylpyrimidine diphosphate + 4-Methyl-5-(2-phosphooxyethyl)thiazole <=> Diphosphate + Thiamin monophosphate (R03223, EC 2.5.1.3). Catalysed by thiamine-phosphate pyrophosphorylase: AAX09_04340.
- Menaquinone => Menaquinol. Menaquinone + H+ + NADH <=> Menaquinol + NAD+ (R02964, EC 1.6.5.2). Catalysed by NAD(P)H dehydrogenase (quinone): AAX09_07980.
- NAD+ => NADP+. ATP + NAD+ <=> ADP + NADP+ (R00104, EC 2.7.1.23). Catalysed by NAD+ kinase: AAX09_06530.
- Dihydrofolate <=> Folate. Dihydrofolate + NAD+ <=> Folate + NADH + H+ (R02235, EC 1.5.1.3). Catalysed by dihydrofolate reductase: AAX09_01645.
- Folate => Tetrahydrofolate. Tetrahydrofolate + 2 NAD+ <=> Folate + 2 NADH + 2 H+ (R00937, EC 1.5.1.3). Catalysed by dihydrofolate reductase: AAX09_01645.
- Tetrahydrofolate <=> THF-L-glutamate. ATP + Tetrahydrofolate + L-Glutamate <=> ADP + Orthophosphate + THF-L-glutamate (R00942, EC 6.3.2.17). Catalysed by dihydrofolate synthase / folylpolyglutamate synthase: AAX09_06720.
- Folate => Tetrahydrofolate. Tetrahydrofolate + 2 NADP+ <=> Folate + 2 NADPH + 2 H+ (R00940, EC 1.5.1.3). Catalysed by dihydrofolate reductase: AAX09_01645.
- Dihydrofolate <=> Folate. Dihydrofolate + NADP+ <=> Folate + NADPH + H+ (R02236, EC 1.5.1.3). Catalysed by dihydrofolate reductase: AAX09_01645.
- Thiamine => 5-(2-Hydroxyethyl)-4-methylthiazole + 4-Amino-5-hydroxymethyl-2-methylpyrimidine. Thiamine + H2O <=> 4-Amino-5-hydroxymethyl-2-methylpyrimidine + 5-(2-Hydroxyethyl)-4-methylthiazole + H+ (R02133, EC 3.5.99.2). Catalysed by thiaminase (transcriptional activator TenA): AAX09_09365.
- 4-Amino-5-hydroxymethyl-2-methylpyrimidine => 4-Amino-2-methyl-5-(phosphooxymethyl)pyrimidine. ATP + 4-Amino-5-hydroxymethyl-2-methylpyrimidine <=> ADP + 4-Amino-2-methyl-5-(phosphooxymethyl)pyrimidine (R03471, EC 2.7.1.49). Catalysed by hydroxymethylpyrimidine/phosphomethylpyrimidine kinase: AAX09_01005.
- Enzyme N6-(dihydrolipoyl)lysine <=> Enzyme N6-(lipoyl)lysine. Enzyme N6-(dihydrolipoyl)lysine + NAD+ <=> Enzyme N6-(lipoyl)lysine + NADH + H+ (R07618, EC 1.8.1.4). Catalysed by dihydrolipoyl dehydrogenase: AAX09_00365.
- L-Methionine => S-Adenosyl-L-methionine. Orthophosphate + Diphosphate + S-Adenosyl-L-methionine <=> ATP + L-Methionine + H2O (R00177, EC 2.5.1.6). Catalysed by S-adenosylmethionine synthetase: AAX09_02810.
- Nicotinamide => Nicotinate. Nicotinamide + H2O <=> Nicotinate + Ammonia (R01268, EC 3.5.1.19). Catalysed by nicotinamidase/pyrazinamidase: AAX09_06300.
- Nicotinate => Nicotinate D-ribonucleotide. Nicotinate D-ribonucleotide + Diphosphate + ADP + Orthophosphate <=> Nicotinate + 5-Phospho-alpha-D-ribose 1-diphosphate + ATP + H2O + H+ (R01724, EC 6.3.4.21). Catalysed by nicotinate phosphoribosyltransferase: AAX09_03445.
- Biopterin => Tetrahydrobiopterin. Tetrahydrobiopterin + 2 NADP+ <=> Biopterin + 2 NADPH + 2 H+ (R01812, EC 1.5.1.33). Catalysed by pteridine reductase: AAX09_02355.
- 3-(4-Hydroxyphenyl)pyruvate => Homogentisate. 3-(4-Hydroxyphenyl)pyruvate + Oxygen <=> Homogentisate + CO2 (R02521, EC 1.13.11.27). Catalysed by 4-hydroxyphenylpyruvate dioxygenase: AAX09_09335.
- L-Cysteine => [Enzyme]-S-sulfanylcysteine. [Enzyme]-cysteine + L-Cysteine <=> [Enzyme]-S-sulfanylcysteine + L-Alanine (R07460, EC 2.8.1.7). Catalysed by cysteine desulfurase: AAX09_06070.
- Biopterin => 7,8-Dihydrobiopterin. 7,8-Dihydrobiopterin + NADP+ <=> Biopterin + NADPH + H+ (R12644, EC 1.5.1.33). Catalysed by pteridine reductase: AAX09_02355.
- 7,8-Dihydrobiopterin => Tetrahydrobiopterin. Tetrahydrobiopterin + NADP+ <=> 7,8-Dihydrobiopterin + NADPH + H+ (R11765, EC 1.5.1.3, 1.5.1.33). Catalysed by dihydrofolate reductase: AAX09_01645; pteridine reductase: AAX09_02355.
- THF-polyglutamate <=> THF-polyglutamate. ATP + THF-polyglutamate(n) + L-Glutamate <=> ADP + Orthophosphate + THF-polyglutamate(n+1) (R04241, EC 6.3.2.17). Catalysed by dihydrofolate synthase / folylpolyglutamate synthase: AAX09_06720.

[Modules complete in this genome]
- Adenine ribonucleotide biosynthesis, IMP => ADP,ATP (M00049)
- Pyrimidine ribonucleotide biosynthesis, UMP => UDP/UTP,CDP/CTP (M00052)
- Glutathione biosynthesis, glutamate => glutathione (M00118)
- Coenzyme A biosynthesis, pantothenate => CoA (M00120)
- Biotin biosynthesis, pimeloyl-ACP/CoA => biotin (M00123)
- Lipoic acid biosynthesis, plants and bacteria, octanoyl-ACP => dihydrolipoyl-E2/H (M00881)
- Molybdenum cofactor biosynthesis, GTP => molybdenum cofactor (M00880)
